One subsystem of The Consensus Genome-Scale Metabolic Model of Yeast (hongzhonglu/digital_cell_course), a genome-scale metabolic model of Saccharomyces cerevisiae S288C: 177 reactions and 22 genes (part 2 of 2).

86. PE (1-18:0, 2-18:1) diacylglycerol (1-16:0, 2-18:1) acyltransferase, ER membrane, EC 2.3.1.158
   diglyceride (1-16:0, 2-18:1) + phosphatidylethanolamine (1-18:0, 2-18:1) <=> triglyceride (1-16:0, 2-18:1, 3-18:1) + 1-acylglycerophosphoethanolamine (18:0)  (endoplasmic reticulum membrane)
   Genes: LRO1
   Evidence: PMID 22345606

87. PE (1-18:1, 2-18:1) diacylglycerol (1-16:0, 2-18:1) acyltransferase, ER membrane, EC 2.3.1.158
   diglyceride (1-16:0, 2-18:1) + phosphatidylethanolamine (1-18:1, 2-18:1) <=> triglyceride (1-16:0, 2-18:1, 3-18:1) + 1-acylglycerophosphoethanolamine (18:1)  (endoplasmic reticulum membrane)
   Genes: LRO1
   Evidence: PMID 22345606

88. PC (1-16:0, 2-18:1) diacylglycerol (1-16:0, 2-18:1) acyltransferase, ER membrane, EC 2.3.1.158
   diglyceride (1-16:0, 2-18:1) + phosphatidylcholine (1-16:0, 2-18:1) <=> triglyceride (1-16:0, 2-18:1, 3-18:1) + 1-acylglycerophosphocholine (16:0)  (endoplasmic reticulum membrane)
   Genes: LRO1
   Evidence: PMID 22345606

89. PC (1-16:1, 2-18:1) diacylglycerol (1-16:0, 2-18:1) acyltransferase, ER membrane, EC 2.3.1.158
   diglyceride (1-16:0, 2-18:1) + phosphatidylcholine (1-16:1, 2-18:1) <=> triglyceride (1-16:0, 2-18:1, 3-18:1) + 1-acylglycerophosphocholine (16:1)  (endoplasmic reticulum membrane)
   Genes: LRO1
   Evidence: PMID 22345606

90. PC (1-18:0, 2-18:1) diacylglycerol (1-16:0, 2-18:1) acyltransferase, ER membrane, EC 2.3.1.158
   diglyceride (1-16:0, 2-18:1) + phosphatidylcholine (1-18:0, 2-18:1) <=> triglyceride (1-16:0, 2-18:1, 3-18:1) + 1-acylglycerophosphocholine (18:0)  (endoplasmic reticulum membrane)
   Genes: LRO1
   Evidence: PMID 22345606

91. PC (1-18:0, 2-16:1) diacylglycerol (1-16:1, 2-18:1) acyltransferase, ER membrane, EC 2.3.1.158
   diglyceride (1-16:1, 2-18:1) + phosphatidylcholine (1-18:0, 2-16:1) <=> triglyceride (1-16:1, 2-18:1, 3-16:1) + 1-acylglycerophosphocholine (18:0)  (endoplasmic reticulum membrane)
   Genes: LRO1
   Evidence: PMID 22345606

92. PE (1-16:0, 2-16:1) diacylglycerol (1-16:1, 2-18:1) acyltransferase, ER membrane, EC 2.3.1.158
   diglyceride (1-16:1, 2-18:1) + phosphatidylethanolamine (1-16:0, 2-16:1) <=> triglyceride (1-16:1, 2-18:1, 3-16:1) + 1-acylglycerophosphoethanolamine (16:0)  (endoplasmic reticulum membrane)
   Genes: LRO1
   Evidence: PMID 22345606

93. PE (1-16:1, 2-16:1) diacylglycerol (1-16:1, 2-18:1) acyltransferase, ER membrane, EC 2.3.1.158
   diglyceride (1-16:1, 2-18:1) + phosphatidylethanolamine (1-16:1, 2-16:1) <=> triglyceride (1-16:1, 2-18:1, 3-16:1) + 1-acylglycerophosphoethanolamine (16:1)  (endoplasmic reticulum membrane)
   Genes: LRO1
   Evidence: PMID 22345606

94. PE (1-18:0, 2-16:1) diacylglycerol (1-16:1, 2-18:1) acyltransferase, ER membrane, EC 2.3.1.158
   diglyceride (1-16:1, 2-18:1) + phosphatidylethanolamine (1-18:0, 2-16:1) <=> triglyceride (1-16:1, 2-18:1, 3-16:1) + 1-acylglycerophosphoethanolamine (18:0)  (endoplasmic reticulum membrane)
   Genes: LRO1
   Evidence: PMID 22345606

95. PE (1-18:1, 2-16:1) diacylglycerol (1-16:1, 2-18:1) acyltransferase, ER membrane, EC 2.3.1.158
   diglyceride (1-16:1, 2-18:1) + phosphatidylethanolamine (1-18:1, 2-16:1) <=> triglyceride (1-16:1, 2-18:1, 3-16:1) + 1-acylglycerophosphoethanolamine (18:1)  (endoplasmic reticulum membrane)
   Genes: LRO1
   Evidence: PMID 22345606

96. PC (1-16:0, 2-16:1) diacylglycerol (1-16:1, 2-18:1) acyltransferase, ER membrane, EC 2.3.1.158
   diglyceride (1-16:1, 2-18:1) + phosphatidylcholine (1-16:0, 2-16:1) <=> triglyceride (1-16:1, 2-18:1, 3-16:1) + 1-acylglycerophosphocholine (16:0)  (endoplasmic reticulum membrane)
   Genes: LRO1
   Evidence: PMID 22345606

97. PC (1-16:1, 2-16:1) diacylglycerol (1-16:1, 2-18:1) acyltransferase, ER membrane, EC 2.3.1.158
   diglyceride (1-16:1, 2-18:1) + phosphatidylcholine (1-16:1, 2-16:1) <=> triglyceride (1-16:1, 2-18:1, 3-16:1) + 1-acylglycerophosphocholine (16:1)  (endoplasmic reticulum membrane)
   Genes: LRO1
   Evidence: PMID 22345606

98. PC (1-18:1, 2-16:1) diacylglycerol (1-16:1, 2-18:1) acyltransferase, ER membrane, EC 2.3.1.158
   diglyceride (1-16:1, 2-18:1) + phosphatidylcholine (1-18:1, 2-16:1) <=> triglyceride (1-16:1, 2-18:1, 3-16:1) + 1-acylglycerophosphocholine (18:1)  (endoplasmic reticulum membrane)
   Genes: LRO1
   Evidence: PMID 22345606

99. PC (1-18:1, 2-18:1) diacylglycerol (1-16:1, 2-18:1) acyltransferase, ER membrane, EC 2.3.1.158
   diglyceride (1-16:1, 2-18:1) + phosphatidylcholine (1-18:1, 2-18:1) <=> triglyceride (1-16:1, 2-18:1, 3-18:1) + 1-acylglycerophosphocholine (18:1)  (endoplasmic reticulum membrane)
   Genes: LRO1
   Evidence: PMID 22345606

100. PE (1-16:0, 2-18:1) diacylglycerol (1-16:1, 2-18:1) acyltransferase, ER membrane, EC 2.3.1.158
   diglyceride (1-16:1, 2-18:1) + phosphatidylethanolamine (1-16:0, 2-18:1) <=> triglyceride (1-16:1, 2-18:1, 3-18:1) + 1-acylglycerophosphoethanolamine (16:0)  (endoplasmic reticulum membrane)
   Genes: LRO1
   Evidence: PMID 22345606

101. PE (1-16:1, 2-18:1) diacylglycerol (1-16:1, 2-18:1) acyltransferase, ER membrane, EC 2.3.1.158
   diglyceride (1-16:1, 2-18:1) + phosphatidylethanolamine (1-16:1, 2-18:1) <=> triglyceride (1-16:1, 2-18:1, 3-18:1) + 1-acylglycerophosphoethanolamine (16:1)  (endoplasmic reticulum membrane)
   Genes: LRO1
   Evidence: PMID 22345606

102. PE (1-18:0, 2-18:1) diacylglycerol (1-16:1, 2-18:1) acyltransferase, ER membrane, EC 2.3.1.158
   diglyceride (1-16:1, 2-18:1) + phosphatidylethanolamine (1-18:0, 2-18:1) <=> triglyceride (1-16:1, 2-18:1, 3-18:1) + 1-acylglycerophosphoethanolamine (18:0)  (endoplasmic reticulum membrane)
   Genes: LRO1
   Evidence: PMID 22345606

103. PE (1-18:1, 2-18:1) diacylglycerol (1-16:1, 2-18:1) acyltransferase, ER membrane, EC 2.3.1.158
   diglyceride (1-16:1, 2-18:1) + phosphatidylethanolamine (1-18:1, 2-18:1) <=> triglyceride (1-16:1, 2-18:1, 3-18:1) + 1-acylglycerophosphoethanolamine (18:1)  (endoplasmic reticulum membrane)
   Genes: LRO1
   Evidence: PMID 22345606

104. PC (1-16:0, 2-18:1) diacylglycerol (1-16:1, 2-18:1) acyltransferase, ER membrane, EC 2.3.1.158
   diglyceride (1-16:1, 2-18:1) + phosphatidylcholine (1-16:0, 2-18:1) <=> triglyceride (1-16:1, 2-18:1, 3-18:1) + 1-acylglycerophosphocholine (16:0)  (endoplasmic reticulum membrane)
   Genes: LRO1
   Evidence: PMID 22345606

105. PC (1-16:1, 2-18:1) diacylglycerol (1-16:1, 2-18:1) acyltransferase, ER membrane, EC 2.3.1.158
   diglyceride (1-16:1, 2-18:1) + phosphatidylcholine (1-16:1, 2-18:1) <=> triglyceride (1-16:1, 2-18:1, 3-18:1) + 1-acylglycerophosphocholine (16:1)  (endoplasmic reticulum membrane)
   Genes: LRO1
   Evidence: PMID 22345606

106. PC (1-18:0, 2-18:1) diacylglycerol (1-16:1, 2-18:1) acyltransferase, ER membrane, EC 2.3.1.158
   diglyceride (1-16:1, 2-18:1) + phosphatidylcholine (1-18:0, 2-18:1) <=> triglyceride (1-16:1, 2-18:1, 3-18:1) + 1-acylglycerophosphocholine (18:0)  (endoplasmic reticulum membrane)
   Genes: LRO1
   Evidence: PMID 22345606

107. PC (1-18:0, 2-16:1) diacylglycerol (1-18:0, 2-18:1) acyltransferase, ER membrane, EC 2.3.1.158
   diglyceride (1-18:0, 2-18:1) + phosphatidylcholine (1-18:0, 2-16:1) <=> triglyceride (1-18:0, 2-18:1, 3-16:1) + 1-acylglycerophosphocholine (18:0)  (endoplasmic reticulum membrane)
   Genes: LRO1
   Evidence: PMID 22345606

108. PE (1-16:0, 2-16:1) diacylglycerol (1-18:0, 2-18:1) acyltransferase, ER membrane, EC 2.3.1.158
   diglyceride (1-18:0, 2-18:1) + phosphatidylethanolamine (1-16:0, 2-16:1) <=> triglyceride (1-18:0, 2-18:1, 3-16:1) + 1-acylglycerophosphoethanolamine (16:0)  (endoplasmic reticulum membrane)
   Genes: LRO1
   Evidence: PMID 22345606

109. PE (1-16:1, 2-16:1) diacylglycerol (1-18:0, 2-18:1) acyltransferase, ER membrane, EC 2.3.1.158
   diglyceride (1-18:0, 2-18:1) + phosphatidylethanolamine (1-16:1, 2-16:1) <=> triglyceride (1-18:0, 2-18:1, 3-16:1) + 1-acylglycerophosphoethanolamine (16:1)  (endoplasmic reticulum membrane)
   Genes: LRO1
   Evidence: PMID 22345606

110. PE (1-18:0, 2-16:1) diacylglycerol (1-18:0, 2-18:1) acyltransferase, ER membrane, EC 2.3.1.158
   diglyceride (1-18:0, 2-18:1) + phosphatidylethanolamine (1-18:0, 2-16:1) <=> triglyceride (1-18:0, 2-18:1, 3-16:1) + 1-acylglycerophosphoethanolamine (18:0)  (endoplasmic reticulum membrane)
   Genes: LRO1
   Evidence: PMID 22345606

111. PE (1-18:1, 2-16:1) diacylglycerol (1-18:0, 2-18:1) acyltransferase, ER membrane, EC 2.3.1.158
   diglyceride (1-18:0, 2-18:1) + phosphatidylethanolamine (1-18:1, 2-16:1) <=> triglyceride (1-18:0, 2-18:1, 3-16:1) + 1-acylglycerophosphoethanolamine (18:1)  (endoplasmic reticulum membrane)
   Genes: LRO1
   Evidence: PMID 22345606

112. PC (1-16:0, 2-16:1) diacylglycerol (1-18:0, 2-18:1) acyltransferase, ER membrane, EC 2.3.1.158
   diglyceride (1-18:0, 2-18:1) + phosphatidylcholine (1-16:0, 2-16:1) <=> triglyceride (1-18:0, 2-18:1, 3-16:1) + 1-acylglycerophosphocholine (16:0)  (endoplasmic reticulum membrane)
   Genes: LRO1
   Evidence: PMID 22345606

113. PC (1-16:1, 2-16:1) diacylglycerol (1-18:0, 2-18:1) acyltransferase, ER membrane, EC 2.3.1.158
   diglyceride (1-18:0, 2-18:1) + phosphatidylcholine (1-16:1, 2-16:1) <=> triglyceride (1-18:0, 2-18:1, 3-16:1) + 1-acylglycerophosphocholine (16:1)  (endoplasmic reticulum membrane)
   Genes: LRO1
   Evidence: PMID 22345606

114. PC (1-18:1, 2-16:1) diacylglycerol (1-18:0, 2-18:1) acyltransferase, ER membrane, EC 2.3.1.158
   diglyceride (1-18:0, 2-18:1) + phosphatidylcholine (1-18:1, 2-16:1) <=> triglyceride (1-18:0, 2-18:1, 3-16:1) + 1-acylglycerophosphocholine (18:1)  (endoplasmic reticulum membrane)
   Genes: LRO1
   Evidence: PMID 22345606

115. PC (1-18:1, 2-18:1) diacylglycerol (1-18:0, 2-18:1) acyltransferase, ER membrane, EC 2.3.1.158
   diglyceride (1-18:0, 2-18:1) + phosphatidylcholine (1-18:1, 2-18:1) <=> triglyceride (1-18:0, 2-18:1, 3-18:1) + 1-acylglycerophosphocholine (18:1)  (endoplasmic reticulum membrane)
   Genes: LRO1
   Evidence: PMID 22345606

116. PE (1-16:0, 2-18:1) diacylglycerol (1-18:0, 2-18:1) acyltransferase, ER membrane, EC 2.3.1.158
   diglyceride (1-18:0, 2-18:1) + phosphatidylethanolamine (1-16:0, 2-18:1) <=> triglyceride (1-18:0, 2-18:1, 3-18:1) + 1-acylglycerophosphoethanolamine (16:0)  (endoplasmic reticulum membrane)
   Genes: LRO1
   Evidence: PMID 22345606

117. PE (1-16:1, 2-18:1) diacylglycerol (1-18:0, 2-18:1) acyltransferase, ER membrane, EC 2.3.1.158
   diglyceride (1-18:0, 2-18:1) + phosphatidylethanolamine (1-16:1, 2-18:1) <=> triglyceride (1-18:0, 2-18:1, 3-18:1) + 1-acylglycerophosphoethanolamine (16:1)  (endoplasmic reticulum membrane)
   Genes: LRO1
   Evidence: PMID 22345606

118. PE (1-18:0, 2-18:1) diacylglycerol (1-18:0, 2-18:1) acyltransferase, ER membrane, EC 2.3.1.158
   diglyceride (1-18:0, 2-18:1) + phosphatidylethanolamine (1-18:0, 2-18:1) <=> triglyceride (1-18:0, 2-18:1, 3-18:1) + 1-acylglycerophosphoethanolamine (18:0)  (endoplasmic reticulum membrane)
   Genes: LRO1
   Evidence: PMID 22345606

119. PE (1-18:1, 2-18:1) diacylglycerol (1-18:0, 2-18:1) acyltransferase, ER membrane, EC 2.3.1.158
   diglyceride (1-18:0, 2-18:1) + phosphatidylethanolamine (1-18:1, 2-18:1) <=> triglyceride (1-18:0, 2-18:1, 3-18:1) + 1-acylglycerophosphoethanolamine (18:1)  (endoplasmic reticulum membrane)
   Genes: LRO1
   Evidence: PMID 22345606

120. PC (1-16:0, 2-18:1) diacylglycerol (1-18:0, 2-18:1) acyltransferase, ER membrane, EC 2.3.1.158
   diglyceride (1-18:0, 2-18:1) + phosphatidylcholine (1-16:0, 2-18:1) <=> triglyceride (1-18:0, 2-18:1, 3-18:1) + 1-acylglycerophosphocholine (16:0)  (endoplasmic reticulum membrane)
   Genes: LRO1
   Evidence: PMID 22345606

121. PC (1-16:1, 2-18:1) diacylglycerol (1-18:0, 2-18:1) acyltransferase, ER membrane, EC 2.3.1.158
   diglyceride (1-18:0, 2-18:1) + phosphatidylcholine (1-16:1, 2-18:1) <=> triglyceride (1-18:0, 2-18:1, 3-18:1) + 1-acylglycerophosphocholine (16:1)  (endoplasmic reticulum membrane)
   Genes: LRO1
   Evidence: PMID 22345606

122. PC (1-18:0, 2-18:1) diacylglycerol (1-18:0, 2-18:1) acyltransferase, ER membrane, EC 2.3.1.158
   diglyceride (1-18:0, 2-18:1) + phosphatidylcholine (1-18:0, 2-18:1) <=> triglyceride (1-18:0, 2-18:1, 3-18:1) + 1-acylglycerophosphocholine (18:0)  (endoplasmic reticulum membrane)
   Genes: LRO1
   Evidence: PMID 22345606

123. PC (1-18:0, 2-16:1) diacylglycerol (1-18:1, 2-18:1) acyltransferase, ER membrane, EC 2.3.1.158
   diglyceride (1-18:1, 2-18:1) + phosphatidylcholine (1-18:0, 2-16:1) <=> triglyceride (1-18:1, 2-18:1, 3-16:1) + 1-acylglycerophosphocholine (18:0)  (endoplasmic reticulum membrane)
   Genes: LRO1
   Evidence: PMID 22345606

124. PE (1-16:0, 2-16:1) diacylglycerol (1-18:1, 2-18:1) acyltransferase, ER membrane, EC 2.3.1.158
   diglyceride (1-18:1, 2-18:1) + phosphatidylethanolamine (1-16:0, 2-16:1) <=> triglyceride (1-18:1, 2-18:1, 3-16:1) + 1-acylglycerophosphoethanolamine (16:0)  (endoplasmic reticulum membrane)
   Genes: LRO1
   Evidence: PMID 22345606

125. PE (1-16:1, 2-16:1) diacylglycerol (1-18:1, 2-18:1) acyltransferase, ER membrane, EC 2.3.1.158
   diglyceride (1-18:1, 2-18:1) + phosphatidylethanolamine (1-16:1, 2-16:1) <=> triglyceride (1-18:1, 2-18:1, 3-16:1) + 1-acylglycerophosphoethanolamine (16:1)  (endoplasmic reticulum membrane)
   Genes: LRO1
   Evidence: PMID 22345606

126. PE (1-18:0, 2-16:1) diacylglycerol (1-18:1, 2-18:1) acyltransferase, ER membrane, EC 2.3.1.158
   diglyceride (1-18:1, 2-18:1) + phosphatidylethanolamine (1-18:0, 2-16:1) <=> triglyceride (1-18:1, 2-18:1, 3-16:1) + 1-acylglycerophosphoethanolamine (18:0)  (endoplasmic reticulum membrane)
   Genes: LRO1
   Evidence: PMID 22345606

127. PE (1-18:1, 2-16:1) diacylglycerol (1-18:1, 2-18:1) acyltransferase, ER membrane, EC 2.3.1.158
   diglyceride (1-18:1, 2-18:1) + phosphatidylethanolamine (1-18:1, 2-16:1) <=> triglyceride (1-18:1, 2-18:1, 3-16:1) + 1-acylglycerophosphoethanolamine (18:1)  (endoplasmic reticulum membrane)
   Genes: LRO1
   Evidence: PMID 22345606

128. PC (1-16:0, 2-16:1) diacylglycerol (1-18:1, 2-18:1) acyltransferase, ER membrane, EC 2.3.1.158
   diglyceride (1-18:1, 2-18:1) + phosphatidylcholine (1-16:0, 2-16:1) <=> triglyceride (1-18:1, 2-18:1, 3-16:1) + 1-acylglycerophosphocholine (16:0)  (endoplasmic reticulum membrane)
   Genes: LRO1
   Evidence: PMID 22345606

129. PC (1-16:1, 2-16:1) diacylglycerol (1-18:1, 2-18:1) acyltransferase, ER membrane, EC 2.3.1.158
   diglyceride (1-18:1, 2-18:1) + phosphatidylcholine (1-16:1, 2-16:1) <=> triglyceride (1-18:1, 2-18:1, 3-16:1) + 1-acylglycerophosphocholine (16:1)  (endoplasmic reticulum membrane)
   Genes: LRO1
   Evidence: PMID 22345606

130. PC (1-18:1, 2-16:1) diacylglycerol (1-18:1, 2-18:1) acyltransferase, ER membrane, EC 2.3.1.158
   diglyceride (1-18:1, 2-18:1) + phosphatidylcholine (1-18:1, 2-16:1) <=> triglyceride (1-18:1, 2-18:1, 3-16:1) + 1-acylglycerophosphocholine (18:1)  (endoplasmic reticulum membrane)
   Genes: LRO1
   Evidence: PMID 22345606

131. PC (1-18:1, 2-18:1) diacylglycerol (1-18:1, 2-18:1) acyltransferase, ER membrane, EC 2.3.1.158
   diglyceride (1-18:1, 2-18:1) + phosphatidylcholine (1-18:1, 2-18:1) <=> triglyceride (1-18:1, 2-18:1, 3-18:1) + 1-acylglycerophosphocholine (18:1)  (endoplasmic reticulum membrane)
   Genes: LRO1
   Evidence: PMID 22345606

132. PE (1-16:0, 2-18:1) diacylglycerol (1-18:1, 2-18:1) acyltransferase, ER membrane, EC 2.3.1.158
   diglyceride (1-18:1, 2-18:1) + phosphatidylethanolamine (1-16:0, 2-18:1) <=> triglyceride (1-18:1, 2-18:1, 3-18:1) + 1-acylglycerophosphoethanolamine (16:0)  (endoplasmic reticulum membrane)
   Genes: LRO1
   Evidence: PMID 22345606

133. PE (1-16:1, 2-18:1) diacylglycerol (1-18:1, 2-18:1) acyltransferase, ER membrane, EC 2.3.1.158
   diglyceride (1-18:1, 2-18:1) + phosphatidylethanolamine (1-16:1, 2-18:1) <=> triglyceride (1-18:1, 2-18:1, 3-18:1) + 1-acylglycerophosphoethanolamine (16:1)  (endoplasmic reticulum membrane)
   Genes: LRO1
   Evidence: PMID 22345606

134. PE (1-18:0, 2-18:1) diacylglycerol (1-18:1, 2-18:1) acyltransferase, ER membrane, EC 2.3.1.158
   diglyceride (1-18:1, 2-18:1) + phosphatidylethanolamine (1-18:0, 2-18:1) <=> triglyceride (1-18:1, 2-18:1, 3-18:1) + 1-acylglycerophosphoethanolamine (18:0)  (endoplasmic reticulum membrane)
   Genes: LRO1
   Evidence: PMID 22345606

135. PE (1-18:1, 2-18:1) diacylglycerol (1-18:1, 2-18:1) acyltransferase, ER membrane, EC 2.3.1.158
   diglyceride (1-18:1, 2-18:1) + phosphatidylethanolamine (1-18:1, 2-18:1) <=> triglyceride (1-18:1, 2-18:1, 3-18:1) + 1-acylglycerophosphoethanolamine (18:1)  (endoplasmic reticulum membrane)
   Genes: LRO1
   Evidence: PMID 22345606

136. PC (1-16:0, 2-18:1) diacylglycerol (1-18:1, 2-18:1) acyltransferase, ER membrane, EC 2.3.1.158
   diglyceride (1-18:1, 2-18:1) + phosphatidylcholine (1-16:0, 2-18:1) <=> triglyceride (1-18:1, 2-18:1, 3-18:1) + 1-acylglycerophosphocholine (16:0)  (endoplasmic reticulum membrane)
   Genes: LRO1
   Evidence: PMID 22345606

137. PC (1-16:1, 2-18:1) diacylglycerol (1-18:1, 2-18:1) acyltransferase, ER membrane, EC 2.3.1.158
   diglyceride (1-18:1, 2-18:1) + phosphatidylcholine (1-16:1, 2-18:1) <=> triglyceride (1-18:1, 2-18:1, 3-18:1) + 1-acylglycerophosphocholine (16:1)  (endoplasmic reticulum membrane)
   Genes: LRO1
   Evidence: PMID 22345606

138. PC (1-18:0, 2-18:1) diacylglycerol (1-18:1, 2-18:1) acyltransferase, ER membrane, EC 2.3.1.158
   diglyceride (1-18:1, 2-18:1) + phosphatidylcholine (1-18:0, 2-18:1) <=> triglyceride (1-18:1, 2-18:1, 3-18:1) + 1-acylglycerophosphocholine (18:0)  (endoplasmic reticulum membrane)
   Genes: LRO1
   Evidence: PMID 22345606

139. 1-acyl-sn-glycerol-3-phosphate acyltransferase (1-16:1, 2-18:1), ER membrane, EC 2.3.1.23, 2.3.1.51
   oleoyl-CoA + 1-acyl-sn-glycerol 3-phosphate (16:1) => CoA + phosphatidate (1-16:1, 2-18:1)  (endoplasmic reticulum membrane)
   Genes: SLC1 or ALE1
   Evidence: PMID 22345606

140. glycerol-3-phosphate acyltransferase (18:0), ER membrane, EC 2.3.1.15, 2.3.1.42
   2 H+ + stearoyl-CoA + glycerol 3-phosphate => CoA + 1-acyl-sn-glycerol 3-phosphate (18:0)  (endoplasmic reticulum membrane)
   Genes: GPT2
   Evidence: PMID 22345606
   Note: model.S(1281,1002) curated (PR #222)

141. 1-acyl-sn-glycerol-3-phosphate acyltransferase (1-18:0, 2-16:1), ER membrane, EC 2.3.1.23, 2.3.1.51
   palmitoleoyl-CoA(4-) + 1-acyl-sn-glycerol 3-phosphate (18:0) => CoA + phosphatidate (1-18:0, 2-16:1)  (endoplasmic reticulum membrane)
   Genes: ALE1
   Evidence: PMID 22345606

142. 1-acyl-sn-glycerol-3-phosphate acyltransferase (1-18:0, 2-18:1), ER membrane, EC 2.3.1.23, 2.3.1.51
   oleoyl-CoA + 1-acyl-sn-glycerol 3-phosphate (18:0) => CoA + phosphatidate (1-18:0, 2-18:1)  (endoplasmic reticulum membrane)
   Genes: SLC1 or ALE1
   Evidence: PMID 22345606

143. PA phosphatase (1-18:0, 2-18:1), ER membrane, EC 3.1.3.4
   H2O + phosphatidate (1-18:0, 2-18:1) => 2 H+ + phosphate + diglyceride (1-18:0, 2-18:1)  (endoplasmic reticulum membrane)
   Genes: PAH1
   Evidence: PMID 22345606
   Note: model.S(1281,1041) curated (PR #222)

144. dihydroxyacetone phosphate acyltransferase (16:0), ER membrane, EC 2.3.1.15, 2.3.1.42
   2 H+ + palmitoyl-CoA + dihydroxyacetone phosphate => CoA + acylglycerone phosphate (16:0)  (endoplasmic reticulum membrane)
   Genes: SCT1 or GPT2
   Evidence: PMID 22345606
   Note: model.S(1281,1004) curated (PR #222)

145. dihydroxyacetone phosphate acyltransferase (16:1), ER membrane, EC 2.3.1.15, 2.3.1.42
   2 H+ + palmitoleoyl-CoA(4-) + dihydroxyacetone phosphate => CoA + acylglycerone phosphate (16:1)  (endoplasmic reticulum membrane)
   Genes: SCT1 or GPT2
   Evidence: PMID 22345606
   Note: model.S(1281,1005) curated (PR #222)

146. 1-acyl-sn-glycerol-3-phosphate acyltransferase (1-18:1, 2-16:1), ER membrane, EC 2.3.1.23, 2.3.1.51
   palmitoleoyl-CoA(4-) + 1-acyl-sn-glycerol 3-phosphate (18:1) => CoA + phosphatidate (1-18:1, 2-16:1)  (endoplasmic reticulum membrane)
   Genes: ALE1
   Evidence: PMID 22345606

147. 1-acyl-sn-glycerol-3-phosphate acyltransferase (1-18:1, 2-18:1), ER membrane, EC 2.3.1.23, 2.3.1.51
   oleoyl-CoA + 1-acyl-sn-glycerol 3-phosphate (18:1) => CoA + phosphatidate (1-18:1, 2-18:1)  (endoplasmic reticulum membrane)
   Genes: SLC1 or ALE1
   Evidence: PMID 22345606

148. 1-acyl-sn-glycerol-3-phosphate acyltransferase (1-18:0, 2-18:1), lipid particle, EC 2.3.1.51, 3.1.1.3
   oleoyl-CoA + 1-acyl-sn-glycerol 3-phosphate (18:0) => CoA + phosphatidate (1-18:0, 2-18:1)  (lipid particle)
   Genes: SLC1 or TGL4 or TGL5
   Evidence: PMID 22345606

149. diacylglycerol acyltransferase (1-16:1, 2-18:1, 3-16:1), lipid particle, EC 2.3.1.20, 2.3.1.22
   palmitoleoyl-CoA(4-) + diglyceride (1-16:1, 2-18:1) => CoA + triglyceride (1-16:1, 2-18:1, 3-16:1)  (lipid particle)
   Genes: DGA1
   Evidence: PMID 22345606

150. lysoPA phosphatase (16:0), cytoplasm
   H2O + 1-acyl-sn-glycerol 3-phosphate (16:0) => 2 H+ + phosphate + 1-monoglyceride (16:0)  (cytoplasm)
   Genes: PHM8
   Evidence: PMID 22345606
   Note: model.S(601,1914) curated (PR #222)

151. lysoPA phosphatase (16:1), cytoplasm
   H2O + 1-acyl-sn-glycerol 3-phosphate (16:1) => 2 H+ + phosphate + 1-monoglyceride (16:1)  (cytoplasm)
   Genes: PHM8
   Evidence: PMID 22345606
   Note: model.S(601,1915) curated (PR #222)

152. lysoPA phosphatase (18:0), cytoplasm
   H2O + 1-acyl-sn-glycerol 3-phosphate (18:0) => 2 H+ + phosphate + 1-monoglyceride (18:0)  (cytoplasm)
   Genes: PHM8
   Evidence: PMID 22345606
   Note: model.S(601,1916) curated (PR #222)

153. lysoPA phosphatase (18:1), cytoplasm
   H2O + 1-acyl-sn-glycerol 3-phosphate (18:1) => 2 H+ + phosphate + 1-monoglyceride (18:1)  (cytoplasm)
   Genes: PHM8
   Evidence: PMID 22345606
   Note: model.S(601,1917) curated (PR #222)

154. TAG lipase (1-16:0, 2-16:1, 3-16:0), lipid particle, EC 3.1.1.-, 3.1.1.3
   triglyceride (1-16:0, 2-16:1, 3-16:0) + H2O => H+ + palmitate + diglyceride (1-16:0, 2-16:1)  (lipid particle)
   Genes: LDH1 or TGL4 or TGL3 or TGL5 or ATG15
   Evidence: PMID 22345606

155. DAG lipase (1-16:1, 2-16:1), lipid particle, EC 3.1.1.3
   diglyceride (1-16:1, 2-16:1) + H2O => H+ + palmitoleate + 1-monoglyceride (16:1)  (lipid particle)
   Genes: ATG15 or TGL3
   Evidence: PMID 22345606

156. MAG lipase (1-16:1), lipid particle, EC 3.1.1.23
   H2O + 1-monoglyceride (16:1) => H+ + palmitoleate + glycerol  (lipid particle)
   Genes: YJU3
   Evidence: PMID 22345606

157. MAG lipase (1-16:0), lipid particle, EC 3.1.1.23
   H2O + 1-monoglyceride (16:0) => H+ + palmitate + glycerol  (lipid particle)
   Genes: YJU3
   Evidence: PMID 22345606

158. MAG lipase (1-18:0), lipid particle, EC 3.1.1.23
   H2O + 1-monoglyceride (18:0) => H+ + stearate + glycerol  (lipid particle)
   Genes: YJU3
   Evidence: PMID 22345606

159. MAG lipase (1-18:1), lipid particle, EC 3.1.1.23
   H2O + 1-monoglyceride (18:1) => H+ + oleate + glycerol  (lipid particle)
   Genes: YJU3
   Evidence: PMID 22345606

160. PA kinase (1-16:0, 2-16:1), Golgi membrane
   phosphatidate (1-16:0, 2-16:1) + H+ + ATP <=> ADP + 1,2-diacylglycerol 3-diphosphate (1-16:0, 2-16:1)  (Golgi membrane)
   Note: model.S(1640,2934) curated (PR #222)

161. PA kinase (1-16:1, 2-16:1), Golgi membrane
   phosphatidate (1-16:1, 2-16:1) + H+ + ATP <=> ADP + 1,2-diacylglycerol 3-diphosphate (1-16:1, 2-16:1)  (Golgi membrane)
   Note: model.S(1640,2935) curated (PR #222)

162. PA kinase (1-18:0, 2-16:1), Golgi membrane
   phosphatidate (1-18:0, 2-16:1) + H+ + ATP <=> ADP + 1,2-diacylglycerol 3-diphosphate (1-18:0, 2-16:1)  (Golgi membrane)
   Note: model.S(1640,2936) curated (PR #222)

163. PA kinase (1-18:1, 2-16:1), Golgi membrane
   phosphatidate (1-18:1, 2-16:1) + H+ + ATP <=> ADP + 1,2-diacylglycerol 3-diphosphate (1-18:1, 2-16:1)  (Golgi membrane)
   Note: model.S(1640,2937) curated (PR #222)

164. PA kinase (1-16:0, 2-18:1), Golgi membrane
   phosphatidate (1-16:0, 2-18:1) + H+ + ATP <=> ADP + 1,2-diacylglycerol 3-diphosphate (1-16:0, 2-18:1)  (Golgi membrane)
   Note: model.S(1640,2938) curated (PR #222)

165. PA kinase (1-16:1, 2-18:1), Golgi membrane
   phosphatidate (1-16:1, 2-18:1) + H+ + ATP <=> ADP + 1,2-diacylglycerol 3-diphosphate (1-16:1, 2-18:1)  (Golgi membrane)
   Note: model.S(1640,2939) curated (PR #222)

166. PA kinase (1-18:0, 2-18:1), Golgi membrane
   phosphatidate (1-18:0, 2-18:1) + H+ + ATP <=> ADP + 1,2-diacylglycerol 3-diphosphate (1-18:0, 2-18:1)  (Golgi membrane)
   Note: model.S(1640,2940) curated (PR #222)

167. PA kinase (1-18:1, 2-18:1), Golgi membrane
   phosphatidate (1-18:1, 2-18:1) + H+ + ATP <=> ADP + 1,2-diacylglycerol 3-diphosphate (1-18:1, 2-18:1)  (Golgi membrane)
   Note: model.S(1640,2941) curated (PR #222)

168. PA kinase (1-16:0, 2-16:1), vacuolar membrane
   phosphatidate (1-16:0, 2-16:1) + H+ + ATP <=> ADP + 1,2-diacylglycerol 3-diphosphate (1-16:0, 2-16:1)  (vacuolar membrane)
   Note: model.S(1658,2942) curated (PR #222)

169. PA kinase (1-16:1, 2-16:1), vacuolar membrane
   phosphatidate (1-16:1, 2-16:1) + H+ + ATP <=> ADP + 1,2-diacylglycerol 3-diphosphate (1-16:1, 2-16:1)  (vacuolar membrane)
   Note: model.S(1658,2943) curated (PR #222)

170. PA kinase (1-18:0, 2-16:1), vacuolar membrane
   phosphatidate (1-18:0, 2-16:1) + H+ + ATP <=> ADP + 1,2-diacylglycerol 3-diphosphate (1-18:0, 2-16:1)  (vacuolar membrane)
   Note: model.S(1658,2944) curated (PR #222)

171. PA kinase (1-18:1, 2-16:1), vacuolar membrane
   phosphatidate (1-18:1, 2-16:1) + H+ + ATP <=> ADP + 1,2-diacylglycerol 3-diphosphate (1-18:1, 2-16:1)  (vacuolar membrane)
   Note: model.S(1658,2945) curated (PR #222)

172. PA kinase (1-16:0, 2-18:1), vacuolar membrane
   phosphatidate (1-16:0, 2-18:1) + H+ + ATP <=> ADP + 1,2-diacylglycerol 3-diphosphate (1-16:0, 2-18:1)  (vacuolar membrane)
   Note: model.S(1658,2946) curated (PR #222)

173. PA kinase (1-16:1, 2-18:1), vacuolar membrane
   phosphatidate (1-16:1, 2-18:1) + H+ + ATP <=> ADP + 1,2-diacylglycerol 3-diphosphate (1-16:1, 2-18:1)  (vacuolar membrane)
   Note: model.S(1658,2947) curated (PR #222)

174. PA kinase (1-18:0, 2-18:1), vacuolar membrane
   phosphatidate (1-18:0, 2-18:1) + H+ + ATP <=> ADP + 1,2-diacylglycerol 3-diphosphate (1-18:0, 2-18:1)  (vacuolar membrane)
   Note: model.S(1658,2948) curated (PR #222)

175. PA kinase (1-18:1, 2-18:1), vacuolar membrane
   phosphatidate (1-18:1, 2-18:1) + H+ + ATP <=> ADP + 1,2-diacylglycerol 3-diphosphate (1-18:1, 2-18:1)  (vacuolar membrane)
   Note: model.S(1658,2949) curated (PR #222)

176. Glycerol-2-phosphate phosphohydrolase, EC 3.1.3.19
   H2O + glycerol 2-phosphate(2-) => glycerol + phosphate  (cytoplasm)
   KEGG R01043; MetaNetX MNXR99852
   Note: added after the Biolog update (PR #149); rhea:13105;glycerol 2-phosphate(2-)_P Source

177. glycerol-1-phosphate phosphohydrolase
   H2O + glycerol 1-phosphate => glycerol + phosphate  (cytoplasm)
   Genes: GPP1 or GPP2
   KEGG R08658; MetaNetX MNXR112173
   Note: added after the Biolog update (PR #149); glycerol 1-phosphate_P Source

Subsystem: Glycerolipid metabolism